One subsystem of 1261057.4 (emmamglass/bacterialvaginosis_interactions), a genome-scale metabolic model of Gardnerella vaginalis JCP7275: 15 reactions and 14 genes.
The model file names no subsystems; reactions are grouped by the subsystem or pathway that their identifiers have in BiGG, VMH, KEGG or MetaCyc, so a group may be only a fragment of its pathway.
Identifiers like erm:EYR00_14535 are KEGG genes, often of other species, which seem to stand in for this genome's matching genes.

- beta-Lactose + Protein N-pros-phosphohistidine <-> Lactose-6-phosphate + Protein histidine in the cytosol. Protein-N(pai)-phosphohistidine:sugar N(pai)-phosphotransferase (EC 2.7.1.69), encoded by erm:EYR00_14535.
- H2O + beta-Lactose <-> beta D-Galactose + ALPHA-D-GLUCOSE in the cytosol. Lactose galactohydrolase (EC 3.2.1.108), encoded by alus:STSP2_02529 or gvg:HMPREF0421_20100.
- Sucrose + H2O <-> D-Fructose + ALPHA-D-GLUCOSE in the cytosol. Sucrose Alpha-Glucohydrolase (EC 3.2.1.10, 3.2.1.20, 3.2.1.26), encoded by gvg:HMPREF0421_20204 or ane:AN27039_2097 or bfr:BF1397.
- Melibiose + H2O <-> alpha-D-Galactose + ALPHA-D-GLUCOSE in the cytosol. Melibiose Galactohydrolase (EC 3.2.1.22), encoded by bcor:BCOR_0138.
- Melitose + H2O <-> Sucrose + alpha-D-Galactose in the cytosol. R06070 (EC 3.2.1.-, 3.2.1.22), encoded by bcor:BCOR_0138.
- Stachyose + H2O <-> Melitose + alpha-D-Galactose in the cytosol. R03634 (EC 3.2.1.22), encoded by bcor:BCOR_0138.
- UDP-glucose <-> UDP-galactose in the cytosol. 4-epimerase (EC 5.1.3.2), encoded by gvg:HMPREF0421_21174 or con:TQ29_09885.
- UDP-galactose <-> UDP-D-galacto-1,4-furanose in the cytosol. UDP-D-galactopyranose furanomutase (EC 5.4.99.9), encoded by clz:BIU88_00895 or gvg:HMPREF0421_20414.
- UDP-glucose + D-Galactose 1-phosphate <-> UDP-galactose + Glucose-1-phosphate in the cytosol. UDPglucose:alpha-D-galactose-1-phosphate uridylyltransferase (EC 2.7.7.12), encoded by gvg:HMPREF0421_21097 or gvg:HMPREF0421_21183.
- Manninotriose + H2O <-> Galactose + Melibiose in the cytosol. Manninotriose Galactohydrolase (EC 3.2.1.22), encoded by bcor:BCOR_0138.
- ATP + Galactose <-> D-Galactose 1-phosphate + ADP + H+ in the cytosol. ATP:D-galactose 1-phosphotransferase (EC 2.7.1.6), encoded by gvg:HMPREF0421_21182.
- Galactosylglycerol + H2O <-> Glycerol + Galactose in the cytosol. Galactosylglycerol Galactohydrolase (EC 3.2.1.22), encoded by bcor:BCOR_0138.
- Melibiitol + H2O <-> Sorbitol + Galactose in the cytosol. Melibiitol Galactohydrolase (EC 3.2.1.22), encoded by bcor:BCOR_0138.
- Epimelibiose + H2O <-> D-Mannose + Galactose in the cytosol. Epimelibiose Galactohydrolase (EC 3.2.1.22), encoded by bcor:BCOR_0138.
- Galactinol + H2O <-> L-Inositol + Galactose in the cytosol. 3-O-Alpha-D-Galactosyl-1D-Myo-Inositol Galactohydrolase (EC 3.2.1.22), encoded by bcor:BCOR_0138.

Subsystem: Galactose metabolism